Generated from BioCyc Pathway/Genome Database (SystemsBioinformatics/pub-data): PRPP biosynthesis
Organism: Lactiplantibacillus plantarum WCFS1
4 reactions and 2 genes.

- aldehydo-D-ribose 5-phosphate + ATP -> 5-phospho-alpha-D-ribose 1-diphosphate + AMP + H+ in the CCO-CYTOSOL. PRPPSYN-RXN-CPD-15895/ATP//PRPP/AMP/PROTON.31. (EC 2.7.6.1), encoded by (lp_0471) or (lp_2166). BIOCYC: PRPPSYN-RXN
- beta-D-ribose 5-phosphate + ATP -> 5-phospho-alpha-D-ribose 1-diphosphate + AMP + H+ in the CCO-CYTOSOL. PRPPSYN-RXN-CPD-16551/ATP//PRPP/AMP/PROTON.31. (EC 2.7.6.1), encoded by (lp_0471) or (lp_2166). BIOCYC: PRPPSYN-RXN
- alpha-D-ribose 5-phosphate + ATP -> 5-phospho-alpha-D-ribose 1-diphosphate + AMP + H+ in the CCO-CYTOSOL. PRPPSYN-RXN-CPD-15318/ATP//PRPP/AMP/PROTON.31. (EC 2.7.6.1), encoded by (lp_0471) or (lp_2166). BIOCYC: PRPPSYN-RXN
- D-ribose 5-phosphate + ATP -> 5-phospho-alpha-D-ribose 1-diphosphate + AMP + H+ in the CCO-CYTOSOL. ATP:D-ribose-5-phosphate pyrophosphotransferase (EC 2.7.6.1), encoded by (lp_0471) or (lp_2166). BIOCYC: PRPPSYN-RXN